One subsystem of Gut microbiome atlas model msp_0013, a genome-scale metabolic model of Ruminococcus bicirculans (metagenomic species pangenome msp_0013): 29 reactions.
The model file names no subsystems; reactions are grouped by the subsystem or pathway that their identifiers have in BiGG, VMH, KEGG or MetaCyc, so a group may be only a fragment of its pathway.

- Acetyl-CoA + L-Serine => CoA + O-Acetyl-L-serine in the cytosol. serine O-acetyltransferase (EC 2.3.1.30), no gene assigned.
- H2S + O-Acetyl-L-serine => Acetate + H+ + L-Cysteine in the cytosol. O3-Acetyl-L-serine acetate-lyase (adding hydrogen sulfide) (EC 2.5.1.47, 2.5.1.65, 4.2.99.8), no gene assigned.
- L-Cysteine + O-Acetyl-L-homoserine <=> Acetate + Cystathionine in the cytosol. O-Acetyl-L-homoserine succinate-lyase (adding cysteine) (EC 2.5.1.49, 4.2.99.9), no gene assigned.
- H2O + L-Cysteine => NH3 + Pyruvate + H2S in the cytosol. L-Cysteine L-homocysteine-lyase (deaminating) (EC 4.1.99.1, 4.4.1.1, 4.4.1.8), no gene assigned.
- H2O + L-Cystine <=> NH3 + Pyruvate + Thiocysteine in the cytosol. L-Cystine Lysteine-lyase (deaminating) (EC 4.4.1.1, 4.4.1.8), no gene assigned.
- H2S + O-Acetyl-L-homoserine => Acetate + H+ + Homocysteine in the cytosol. O-Acetyl-L-homoserine acetate-lyase (adding methanethiol) (EC 2.5.1.49, 4.2.99.8, 4.2.99.10), no gene assigned.
- Adenosine + Homocysteine => H2O + S-Adenosyl-homocysteine in the cytosol. S-Adenosyl-L-homocysteine hydrolase (EC 3.3.1.1), no gene assigned.
- H2O + S-Adenosyl-homocysteine <=> Adenine + S-Ribosylhomocysteine in the cytosol. S-Adenosyl-L-homocysteine homocysteinylribohydrolase (EC 3.2.2.9), no gene assigned.
- H2O + 5-Methylthioadenosine <=> Adenine + 5-Methylthio-D-ribose in the cytosol. Methylthioadenosine methylthioribohydrolase (EC 3.2.2.16, 3.2.2.9), no gene assigned.
- 5-Methyltetrahydrofolate + Homocysteine => L-Methionine + Tetrahydrofolate in the cytosol. 5-Methyltetrahydrofolate:L-homocysteine S-methyltransferase (EC 2.1.1.13, 2.1.1.14), no gene assigned.
- H2O + ATP + L-Methionine <=> Phosphate + PPi + S-Adenosyl-L-methionine in the cytosol. ATP:L-methione S-adenosyltransferase (EC 2.5.1.6), no gene assigned.
- S-Adenosyl-L-methionine + H+ => CO2 + S-Adenosylmethioninamine in the cytosol. S-Adenosyl-L-methionine carboxy-lyase (EC 4.1.1.50), no gene assigned.
- Putrescine + S-Adenosylmethioninamine => H+ + 5-Methylthioadenosine + Spermidine in the cytosol. S-Adenosylmethioninamine:putrescine 3-aminopropyltransferase (EC 2.5.1.16), no gene assigned.
- Spermidine + S-Adenosylmethioninamine => H+ + 5-Methylthioadenosine + Spermine in the cytosol. S-Adenosylmethioninamine:putrescine 3-aminopropyltransferase (EC 2.5.1.16, 2.5.1.22), no gene assigned.
- S-Adenosyl-L-methionine + DNA cytosine => S-Adenosyl-homocysteine + H+ + DNA 5-methylcytosine in the cytosol. S-Adenosyl-L-methionine:DNA (cytosine-5-)-methyltransferase (EC 2.1.1.37), no gene assigned.
- H2O + L-Methionine <=> NH3 + 2-Oxobutyrate + MTTL in the cytosol. L-Methionine methanethiol-lyase (deaminating) (EC 4.4.1.11), no gene assigned.
- 5-Methyltetrahydropteroyltri-L-glutamate + Homocysteine => L-Methionine + Tetrahydropteroyltri-L-glutamate in the cytosol. 5-Methyltetrahydropteroyltri-L-glutamate:L-homocysteine (EC 2.1.1.14), no gene assigned.
- H2S + O-Succinyl-L-homoserine => Succinate + H+ + Homocysteine in the cytosol. O-Succinyl-L-homoserine succinate-lyase (adding cysteine) (EC 2.5.1.48, 4.2.99.9, 2.5.1.-), no gene assigned.
- 2-Oxoglutarate + L-Cysteine <=> L-Glutamate + Mercaptopyruvate in the cytosol. L-Cysteine:2-oxoglutarate aminotransferase (EC 2.6.1.3, 2.6.1.1), no gene assigned.
- 2-Oxoglutarate + L-Cysteate <=> L-Glutamate + 3-Sulfopyruvate in the cytosol. L-Cysteate:2-oxoglutarate aminotransferase (EC 2.6.1.1), no gene assigned.
- L-Glutamate + 3-Sulfinopyruvate => 2-Oxoglutarate + 3-Sulfinoalanine in the cytosol. 3-Sulfino-L-alanine:2-oxoglutarate aminotransferase (EC 2.6.1.1), no gene assigned.
- L-Serine <=> H2O + Dehydroalanine in the cytosol. L-Serine hydro-lyase (deaminating) (EC 4.3.1.17), no gene assigned.
- Acetyl-CoA + L-Homoserine => CoA + O-Acetyl-L-homoserine in the cytosol. Acetyl-CoA:L-homoserine O-acetyltransferase (EC 2.3.1.31), no gene assigned.
- H2S2O3 + O-Acetyl-L-homoserine + trdrd => Acetate + Sulfite + Homocysteine + trdox in the cytosol. O-Acetyl-L-homoserine acetate-lyase (adding methanethiol) (EC 2.5.1.49), no gene assigned.
- Succinyl-CoA + L-Homoserine => CoA + O-Succinyl-L-homoserine in the cytosol. Succinyl-CoA:L-homoserine O-succinyltransferase (EC 2.3.1.46), no gene assigned.
- H2O + O-Succinyl-L-homoserine => NH3 + Succinate + H+ + 2-Oxobutyrate in the cytosol. O-Succinyl-L-homoserine succinate-lyase (adding cysteine) (EC 2.5.1.48, 4.2.99.9), no gene assigned.
- H2O + D-Cysteine => NH3 + Pyruvate + H2S in the cytosol. D-Cysteine sulfide-lyase (deaminating) (EC 4.4.1.15), no gene assigned.
- L-Methionine S-oxide + trdrd => H2O + L-Methionine + trdox in the cytosol. L-methionine:oxidized-thioredoxin S-oxidoreductase (EC 1.8.4.13, 1.8.4.14), no gene assigned.
- H2O + L-Cysteate => NH3 + Pyruvate + Sulfite in the cytosol. L-cysteate bisulfite-lyase (deaminating) (EC 4.4.1.25), no gene assigned.

Subsystem: Cysteine and methionine metabolism